SRR9222462.asm1 (Gibbons-Lab/2021_microbiome_course_data): Galactose metabolism
Organism: an organism or community that the file does not name
7 reactions and 7 genes.
The model file names no subsystems; reactions are grouped by the subsystem or pathway that their identifiers have in BiGG, VMH, KEGG or MetaCyc, so a group may be only a fragment of its pathway.

1. Galactose-6-phosphate isomerase (GAL6PI)
   D-Galactose 6-phosphate ⇌ D-Tagatose 6-phosphate  (cytosol)
   Genes: k141_60_80
   MetaNetX MNXR99928

2. CT6PT
   CTP + D-Tagatose 6-phosphate → CDP + H+ + D-Tagatose 1,6-biphosphate  (cytosol)
   Genes: k141_2_65 or k141_66_126

3. IT6PT
   ITP + D-Tagatose 6-phosphate → H+ + IDP + D-Tagatose 1,6-biphosphate  (cytosol)
   Genes: k141_49_17

4. UT6PT
   D-Tagatose 6-phosphate + UTP → H+ + D-Tagatose 1,6-biphosphate + UDP  (cytosol)
   Genes: k141_2_65 or k141_66_126

5. Aldose 1-epimerase (galactose) (GALM2), EC 5.1.3.3
   Beta D-Galactose → D-Galactose  (cytosol)
   Genes: k141_106_81
   Rhea 28675, 28676; MetaNetX MNXR99987

6. Galactose 1 phosphate uridylyltransferase (GALT), EC 2.7.7.10, 2.7.7.64
   Alpha-D-Galactose 1-phosphate + H+ + UTP ⇌ Diphosphate + UDPgalactose  (cytosol)
   Genes: k141_95_92
   Rhea 14209, 14210; KEGG R00502; MetaNetX MNXR100014

7. Raffinose galactohydrolase (RAFGH), EC 3.2.1.22
   H2O + Raffinose → D-Galactose + Sucrose  (cytosol)
   Genes: k141_19_2
   KEGG R01103, R06070; MetaNetX MNXR103419